KBase model GCF_000270285.1: Peptidoglycan biosynthesis
Organism: Eggerthella sp. YY7918
7 reactions and 4 genes.
The model file names no subsystems; reactions are grouped by the subsystem or pathway that their identifiers have in BiGG, VMH, KEGG or MetaCyc, so a group may be only a fragment of its pathway.

reaction | equation | compartment | EC | gene rule | PMID
Undecaprenyl-diphosphate phosphohydrolase | H2O + Bactoprenyl diphosphate => Phosphate + 2 H+ + Undecaprenylphosphate | cytosol | 3.6.1.27 | EGYY_RS11145 | -
UDPMurAc(oyl-L-Ala-D-gamma-Glu-L-Lys-D-Ala-D-Ala):undecaprenyl-phosphate phospho-N-acetylmuramoyl-pentapeptide-transferase | Undecaprenylphosphate + UDPMurAc(oyl-L-Ala-D-gamma-Glu-L-Lys-D-Ala-D-Ala) <=> UMP + MurAc(oyl-L-Ala-D-gamma-Glu-L-Lys-D-Ala-D-Ala)-diphospho- undecaprenol | cytosol | 2.7.8.13 | EGYY_RS04235 | -
UDP-N-acetylmuramoyl-L-alanyl-gamma-D-glutamyl-meso-2,6-diaminopimeloyl-D-alanyl-D-alanine:undecaprenyl-phosphate phospho-N-acetylmuramoyl-pentapeptide-transferase | Undecaprenylphosphate + UDP-N-acetylmuramoyl-L-alanyl-D-glutamyl-6-carboxy-L-lysyl-D-alanyl- D-alanine <=> UMP + Undecaprenyl-diphospho-N-acetylmuramoyl-L-alanyl-D-glutamyl-meso-2-6-diaminopimeloyl-D-alanyl-D-alanine | cytosol | 2.7.8.13 | EGYY_RS04235 | -
UDP-N-acetyl-D-glucosamine:undecaprenyl-diphospho-N-acetylmuramoyl-L-alanyl-gamma-D-glutamyl-meso-2,6-diaminopimeloyl-D-alanyl-D-alanine 4-beta-N-acetylglucosaminlytransferase | UDP-N-acetylglucosamine + Undecaprenyl-diphospho-N-acetylmuramoyl-L-alanyl-D-glutamyl-meso-2-6-diaminopimeloyl-D-alanyl-D-alanine <=> UDP + Undecaprenyl-diphospho-N-acetylmuramoyl--N-acetylglucosamine-L-ala-D-glu-meso-2-6-diaminopimeloyl-D-ala-D-ala | cytosol | 2.4.1.227 | EGYY_RS04250 | -
Undecaprenyl-diphospho-N-acetylmuramoyl-(N-acetylglucosamine)- | ATP + NH3 + Undecaprenyl-diphospho-N-acetylmuramoyl--N-acetylglucosamine-L-ala-D-glu-meso-2-6-diaminopimeloyl-D-ala-D-ala => ADP + Phosphate + H+ + Undecaprenyl-diphospho-N-acetylmuramoyl-(N-acetylglucosamine)-L-alanyl-D-glutaminyl-meso-2,6-diaminopimeloyl-D-alanyl-D-alanine | cytosol | 6.3.1.2 | EGYY_RS09095 | -
UDP-N-acetyl-D-glucosamine:N-acetyl-alpha-D-muramyl(oyl-L-Ala-gamma-D-Glu-L-Lys-D-Ala-D-Ala)-diphosphoundecaprenol 4-beta-N-acetylglucosaminlytransferase | UDP-N-acetylglucosamine + MurAc(oyl-L-Ala-D-gamma-Glu-L-Lys-D-Ala-D-Ala)-diphospho- undecaprenol <=> UDP + Undecaprenyl-diphospho-N-acetylmuramoyl-(N-acetylglucosamine)-L-alanyl-gamma-D-glutamyl-L-lysyl-D-alanyl-D-alanine | cytosol | 2.4.1.227 | EGYY_RS04250 | -
Undecaprenyl-diphospho-N-acetylmuramoyl-(N-acetylglucosamine)-L-alanyl-gamma-D-glutamyl-L-lysyl-D-alanyl-D-alanine:ammonia ligase (ADP-forming) | ATP + NH3 + Undecaprenyl-diphospho-N-acetylmuramoyl-(N-acetylglucosamine)-L-alanyl-gamma-D-glutamyl-L-lysyl-D-alanyl-D-alanine => ADP + Phosphate + H+ + Undecaprenyl-diphospho-N-acetylmuramoyl-(N-acetylglucosamine)-L-alanyl-D-isoglutaminyl-L-lysyl-D-alanyl-D-alanine | cytosol | 6.3.5.- | EGYY_RS09095 | -